A KEGG organism pathway
Organism: Staphylococcus epidermidis ATCC 12228 (Prokaryotes > Bacteria > Bacilli > Staphylococcus) (part 2 of 2)
Genes are placed on KEGG's reference pathway by orthology. The organism may not use every step.

[Further reactions]
- Phosphoenolpyruvate + Glycerone <=> Pyruvate + Glycerone phosphate (R01012, EC 2.7.1.121). Catalysed by phosphoenolpyruvate---glycerone phosphotransferase subunit DhaK: SE_0236.
- sn-Glycerol 1-phosphate <=> Heptaprenylglyceryl phosphate. sn-Glycerol 1-phosphate + all-trans-Heptaprenyl diphosphate <=> Heptaprenylglyceryl phosphate + Diphosphate (R12699, EC 2.5.1.-). Catalysed by heptaprenylglyceryl phosphate synthase: SE_1591.
- Heptaprenylglycerol <=> Diacetylheptaprenylglycerol. Heptaprenylglycerol + 2 Acetyl-CoA <=> Diacetylheptaprenylglycerol + 2 CoA (R12701, EC 2.3.1.-). Catalysed by heptaprenylglycerol acetyltransferase: SE_0545.
- Pyruvate <=> Phosphoenolpyruvate. ATP + Pyruvate <=> ADP + Phosphoenolpyruvate (R00200, EC 2.7.1.40). Catalysed by pyruvate kinase: SE_1373.
- Pyruvate <=> Acetyl-CoA. Pyruvate + CoA + NAD+ <=> Acetyl-CoA + CO2 + NADH + H+ (R00209, EC 1.2.1.104). Catalysed by pyruvate dehydrogenase E1 component subunit alpha: SE_0791; pyruvate dehydrogenase E1 component subunit beta: SE_0792; dihydrolipoyl dehydrogenase: SE_0077, SE_0253, SE_0794, SE_1199; pyruvate dehydrogenase E2 component (dihydrolipoyllysine-residue acetyltransferase): SE_0256, SE_0793.
- Pyruvate <=> Acetyl-CoA. 2 Reduced ferredoxin + Acetyl-CoA + CO2 + 2 H+ <=> 2 Oxidized ferredoxin + Pyruvate + CoA (R01196, EC 1.2.7.11). Catalysed by 2-oxoglutarate/2-oxoacid ferredoxin oxidoreductase subunit alpha: SE_0967; 2-oxoglutarate/2-oxoacid ferredoxin oxidoreductase subunit beta: SE_0968.
- 3,4-Dihydroxy-L-phenylalanine <=> Dopamine. 3,4-Dihydroxy-L-phenylalanine <=> Dopamine + CO2 (R02080, EC 4.1.1.28). Catalysed by aromatic-L-amino-acid/L-tryptophan decarboxylase: SE_0112.
- L-Tyrosine <=> 3-(4-Hydroxyphenyl)pyruvate. L-Tyrosine + 2-Oxoglutarate <=> 3-(4-Hydroxyphenyl)pyruvate + L-Glutamate (R00734, EC 2.6.1.9). Catalysed by histidinol-phosphate aminotransferase: SE_0504.
- L-Tyrosine <=> Tyramine. L-Tyrosine <=> Tyramine + CO2 (R00736, EC 4.1.1.28). Catalysed by aromatic-L-amino-acid/L-tryptophan decarboxylase: SE_0112.
- Dimethylallyl diphosphate <=> tRNA containing 6-isopentenyladenosine. Dimethylallyl diphosphate + tRNA adenine <=> Diphosphate + tRNA containing 6-isopentenyladenosine (R01122, EC 2.5.1.75). Catalysed by tRNA dimethylallyltransferase: SE_0981.
- (S)-2-Acetolactate <=> (R)-Acetoin. (S)-2-Acetolactate <=> (R)-Acetoin + CO2 (R02948, EC 4.1.1.5). Catalysed by acetolactate decarboxylase: SE_2143.
- Diacetyl <=> (S)-Acetoin. Diacetyl + NADH + H+ <=> (S)-Acetoin + NAD+ (R09078, EC 1.1.1.304). Catalysed by meso-butanediol dehydrogenase / (S,S)-butanediol dehydrogenase / diacetyl reductase: SE_0197, SE_2225.
- 2-Oxoglutarate <=> Succinyl-CoA. 2 Reduced ferredoxin + Succinyl-CoA + CO2 + 2 H+ <=> 2 Oxidized ferredoxin + 2-Oxoglutarate + CoA (R01197, EC 1.2.7.11, 1.2.7.3). Catalysed by 2-oxoglutarate/2-oxoacid ferredoxin oxidoreductase subunit alpha: SE_0967; 2-oxoglutarate/2-oxoacid ferredoxin oxidoreductase subunit beta: SE_0968.
- 2-Oxoglutarate <=> Succinyl-CoA. 2-Oxoglutarate + CoA + NAD+ <=> Succinyl-CoA + CO2 + NADH + H+ (R08549, EC 1.2.1.105). Catalysed by 2-oxoglutarate dehydrogenase E1 component: SE_1097; dihydrolipoyl dehydrogenase: SE_0077, SE_0253, SE_0794, SE_1199; 2-oxoglutarate dehydrogenase E2 component (dihydrolipoamide succinyltransferase): SE_1096.
- L-Glutamate <=> 2-Oxoglutarate. 2 L-Glutamate + NADP+ <=> L-Glutamine + 2-Oxoglutarate + NADPH + H+ (R00114, EC 1.4.1.13). Catalysed by glutamate synthase (NADPH) large chain: SE_2312; glutamate synthase (NADPH) small chain: SE_2311.
- L-Glutamate <=> N-Acetyl-L-glutamate. Acetyl-CoA + L-Glutamate <=> CoA + N-Acetyl-L-glutamate (R00259, EC 2.3.1.1). Catalysed by glutamate N-acetyltransferase / amino-acid N-acetyltransferase: SE_1211.
- N-Acetyl-L-glutamate <=> N-Acetyl-L-glutamate 5-phosphate. ATP + N-Acetyl-L-glutamate <=> ADP + N-Acetyl-L-glutamate 5-phosphate (R02649, EC 2.7.2.8). Catalysed by acetylglutamate kinase: SE_1210.
- Uroporphyrinogen I <=> Coproporphyrinogen I. Uroporphyrinogen I <=> Coproporphyrinogen I + 4 CO2 (R04972, EC 4.1.1.37). Catalysed by uroporphyrinogen decarboxylase: SE_1513.
- Coproporphyrinogen III <=> Coproporphyrin III. Coproporphyrinogen III + 3 Oxygen <=> Coproporphyrin III + 3 Hydrogen peroxide (R04178, EC 1.3.3.15). Catalysed by protoporphyrinogen/coproporphyrinogen III oxidase: SE_1511.
- Heme <=> Heme O. Heme + H2O + trans,trans-Farnesyl diphosphate <=> Heme O + Diphosphate (R07411, EC 2.5.1.141). Catalysed by heme o synthase: SE_0815.
- Heme O <=> Heme A. Heme O + H2O + 2 Acceptor <=> Heme A + 2 Reduced acceptor (R07412, EC 1.17.99.9). Catalysed by heme a synthase: SE_0814.
- Heme <=> 5-Oxo-delta-bilirubin. Heme + 5 Reduced acceptor + 4 Oxygen <=> 5-Oxo-delta-bilirubin + Fe2+ + Formaldehyde + 5 Acceptor + 4 H2O (R10468, EC 1.14.99.48). Catalysed by heme oxygenase (staphylobilin-producing): SE_1764.
- 3-Phospho-D-glycerate <=> 3-Phospho-D-glyceroyl phosphate. ATP + 3-Phospho-D-glycerate <=> ADP + 3-Phospho-D-glyceroyl phosphate (R01512, EC 2.7.2.3). Catalysed by phosphoglycerate kinase: SE_0558.
- 3-Phospho-D-glycerate <=> 3-Phosphonooxypyruvate. 3-Phospho-D-glycerate + NAD+ <=> 3-Phosphonooxypyruvate + NADH + H+ (R01513, EC 1.1.1.95). Catalysed by D-3-phosphoglycerate dehydrogenase / 2-oxoglutarate reductase: SE_1401.
- L-Serine <=> Pyruvate. L-Serine <=> Pyruvate + Ammonia (R00220, EC 4.3.1.17, 4.3.1.19). Catalysed by L-serine dehydratase: SE_2080, SE_2081; threonine dehydratase: SE_1662.
- L-Cystathionine <=> L-Cysteine. L-Cystathionine + H2O <=> L-Cysteine + Ammonia + 2-Oxobutanoate (R01001, EC 4.4.1.1). Catalysed by cystathionine gamma-lyase / homocysteine desulfhydrase: SE_2323.
- L-Cystathionine <=> L-Homocysteine. L-Cystathionine + H2O <=> L-Homocysteine + Ammonia + Pyruvate (R01286, EC 4.4.1.13). Catalysed by cysteine-S-conjugate beta-lyase: SE_2380.
- L-Homocysteine <=> L-Methionine. 5-Methyltetrahydrofolate + L-Homocysteine <=> Tetrahydrofolate + L-Methionine (R00946, EC 2.1.1.13). Catalysed by methionine synthase / methylenetetrahydrofolate reductase (NADH): SE_2381.
- 2-(2'-Methylthio)ethylmalic acid <=> 3-(2'-Methylthio)ethylmalic acid (R08620, EC 4.2.1.170). Catalysed by 3-isopropylmalate/(R)-2-methylmalate dehydratase large subunit: SE_1660.
- 2-Oxo-5-methylthiopentanoic acid <=> Homomethionine. 2-Oxo-5-methylthiopentanoic acid + L-Amino acid <=> Homomethionine + 2-Oxo acid (R08622, EC 2.6.1.-). Catalysed by branched-chain amino acid aminotransferase: SE_0318.
- L-Homocysteine <=> L-Methionine. 5-Methyltetrahydropteroyltri-L-glutamate + L-Homocysteine <=> Tetrahydropteroyltri-L-glutamate + L-Methionine (R04405, EC 2.1.1.14). Catalysed by 5-methyltetrahydropteroyltriglutamate--homocysteine methyltransferase: SE_2382.
- D-Glycerate <=> 2-Phospho-D-glycerate. D-Glycerate + ATP <=> 2-Phospho-D-glycerate + ADP (R08572, EC 2.7.1.165). Catalysed by glycerate 2-kinase: SE_0524, SE_1999.
- 2-Phospho-D-glycerate <=> Phosphoenolpyruvate. 2-Phospho-D-glycerate <=> Phosphoenolpyruvate + H2O (R00658, EC 4.2.1.11). Catalysed by enolase 1/2/3: SE_0561.
- 2-Phospho-D-glycerate <=> 3-Phospho-D-glycerate (R01518, EC 5.4.2.11, 5.4.2.12). Catalysed by 2,3-bisphosphoglycerate-dependent phosphoglycerate mutase: SE_1995, SE_2364; 2,3-bisphosphoglycerate-independent phosphoglycerate mutase: SE_0560.
- Ammonia <=> Carbamoyl phosphate. ATP + Ammonia + HCO3- <=> ADP + Carbamoyl phosphate + H2O (R00150, EC 2.7.2.2). Catalysed by carbamate kinase: SE_0102, SE_0228.
- Ammonia <=> L-Glutamine. L-Glutamine + H2O <=> L-Glutamate + Ammonia (R00256, EC 3.5.1.2, 6.3.5.5). Catalysed by carbamoyl-phosphate synthase large subunit: SE_0879; carbamoyl-phosphate synthase small subunit: SE_0878; phosphoribosylformylglycinamidine synthase subunit PurQ / glutaminase: SE_0766.
- L-Proline <=> (S)-1-Pyrroline-5-carboxylate. L-Proline + NAD+ <=> (S)-1-Pyrroline-5-carboxylate + NADH + H+ (R01248, EC 1.5.1.2). Catalysed by pyrroline-5-carboxylate reductase: SE_1186.
- L-Proline <=> (S)-1-Pyrroline-5-carboxylate. L-Proline + NADP+ <=> (S)-1-Pyrroline-5-carboxylate + NADPH + H+ (R01251, EC 1.5.1.2). Catalysed by pyrroline-5-carboxylate reductase: SE_1186.
- L-Proline <=> (S)-1-Pyrroline-5-carboxylate. L-Proline + Quinone <=> (S)-1-Pyrroline-5-carboxylate + Hydroquinone (R01253, EC 1.5.5.2). Catalysed by proline dehydrogenase: SE_1437.
- ATP + Glycerol <=> ADP + sn-Glycerol 3-phosphate (R00847, EC 2.7.1.30). Catalysed by glycerol kinase: SE_0978.
- Links Glycerol and Glycerone. Glycerol + NAD+ <=> Glycerone + NADH + H+ (R01034, EC 1.1.1.6). Catalysed by glycerol dehydrogenase: SE_0235.
- Links D-Glyceraldehyde and D-Glycerate. D-Glyceraldehyde + NAD+ + H2O <=> D-Glycerate + NADH + H+ (R01752, EC 1.2.1.3). Catalysed by aldehyde dehydrogenase (NAD+): SE_1720, SE_2071.
- Links Triacylglycerol and 1,2-Diacyl-sn-glycerol. Triacylglycerol + H2O <=> 1,2-Diacyl-sn-glycerol + Fatty acid (R02250, EC 3.1.1.3). Catalysed by triacylglycerol lipase: SE_0185, SE_0245, SE_0281, SE_2403.
- Phosphatidate <=> CDP-diacylglycerol. CTP + Phosphatidate <=> Diphosphate + CDP-diacylglycerol (R01799, EC 2.7.7.41). Catalysed by phosphatidate cytidylyltransferase: SE_0937.
- Phosphatidate <=> 1-Acyl-sn-glycerol 3-phosphate. Phosphatidate + CoA <=> 1-Acyl-sn-glycerol 3-phosphate + Acyl-CoA (R02241, EC 2.3.1.51). Catalysed by 1-acyl-sn-glycerol-3-phosphate acyltransferase: SE_1404.
- Phosphatidylcholine <=> 1,2-Diacyl-sn-glycerol. Phosphatidylcholine + H2O <=> 1,2-Diacyl-sn-glycerol + Choline phosphate (R01312, EC 3.1.4.3). Catalysed by phospholipase C: SE_0008.
- 1,2-Diacyl-sn-glycerol <=> Phosphatidate. ATP + 1,2-Diacyl-sn-glycerol <=> ADP + Phosphatidate (R02240, EC 2.7.1.107). Catalysed by diacylglycerol kinase (ATP): SE_1583.
- Phosphatidylethanolamine <=> 1,2-Diacyl-sn-glycerol. Phosphatidylethanolamine + H2O <=> 1,2-Diacyl-sn-glycerol + Ethanolamine phosphate (R02052, EC 3.1.4.3). Catalysed by phospholipase C: SE_0008.
- ADP <=> ATP. ATP + NDP <=> ADP + Nucleoside triphosphate (R00331, EC 2.7.4.6). Catalysed by nucleoside-diphosphate kinase: SE_1156.
- L-Ornithine <=> L-Glutamate 5-semialdehyde. L-Ornithine + 2-Oxoglutarate <=> L-Glutamate 5-semialdehyde + L-Glutamate (R00667, EC 2.6.1.13). Catalysed by ornithine--oxo-acid transaminase: SE_0653.
- N-Acetyl-L-glutamate 5-semialdehyde <=> N-Acetyl-L-glutamate 5-phosphate. N-Acetyl-L-glutamate 5-semialdehyde + Orthophosphate + NADP+ <=> N-Acetyl-L-glutamate 5-phosphate + NADPH + H+ (R03443, EC 1.2.1.38). Catalysed by N-acetyl-gamma-glutamyl-phosphate reductase: SE_1212.
- sn-Glycerol 3-phosphate <=> Glycerone phosphate. sn-Glycerol 3-phosphate + NAD+ <=> Glycerone phosphate + NADH + H+ (R00842, EC 1.1.1.94). Catalysed by glycerol-3-phosphate dehydrogenase (NAD(P)+): SE_1162.
- sn-Glycerol 3-phosphate <=> Glycerone phosphate. sn-Glycerol 3-phosphate + NADP+ <=> Glycerone phosphate + NADPH + H+ (R00844, EC 1.1.1.94). Catalysed by glycerol-3-phosphate dehydrogenase (NAD(P)+): SE_1162.
- sn-Glycerol 3-phosphate <=> Glycerone phosphate. sn-Glycerol 3-phosphate + FAD <=> Glycerone phosphate + FADH2 (R00848, EC 1.1.5.3). Catalysed by glycerol-3-phosphate dehydrogenase: SE_0979.
- sn-Glycerol 3-phosphate <=> 1-Acyl-sn-glycerol 3-phosphate. Acyl phosphate + sn-Glycerol 3-phosphate <=> 1-Acyl-sn-glycerol 3-phosphate + Orthophosphate (R12241, EC 2.3.1.275). Catalysed by acyl phosphate:glycerol-3-phosphate acyltransferase: SE_1035.
- D-Ribulose 5-phosphate <=> D-Xylulose 5-phosphate (R01529, EC 5.1.3.1). Catalysed by ribulose-phosphate 3-epimerase: SE_0897.
- 2-Polyprenyl-6-methoxy-1,4-benzoquinone <=> 2-Polyprenyl-3-methyl-6-methoxy-1,4-benzoquinone. 2-Polyprenyl-6-methoxy-1,4-benzoquinone + S-Adenosyl-L-methionine <=> 2-Polyprenyl-3-methyl-6-methoxy-1,4-benzoquinone + S-Adenosyl-L-homocysteine (R08774). Catalysed by demethylmenaquinone methyltransferase / 2-methoxy-6-polyprenyl-1,4-benzoquinol methylase: SE_1158.
- D-Fructose 6-phosphate <=> D-Fructose 1,6-bisphosphate. ATP + D-Fructose 6-phosphate <=> ADP + D-Fructose 1,6-bisphosphate (R00756, EC 2.7.1.11). Catalysed by 6-phosphofructokinase 1: SE_1374.
- D-Fructose 1,6-bisphosphate <=> Glycerone phosphate + D-Glyceraldehyde 3-phosphate (R01068, EC 4.1.2.13). Catalysed by fructose-bisphosphate aldolase, class I: SE_2156; fructose-bisphosphate aldolase, class II: SE_1723.
- D-Glyceraldehyde 3-phosphate <=> Glycerone phosphate (R01015, EC 5.3.1.1). Catalysed by triosephosphate isomerase (TIM): SE_0559.
- D-Glyceraldehyde 3-phosphate <=> 3-Phospho-D-glyceroyl phosphate. D-Glyceraldehyde 3-phosphate + Orthophosphate + NAD+ <=> 3-Phospho-D-glyceroyl phosphate + NADH + H+ (R01061, EC 1.2.1.12, 1.2.1.59). Catalysed by glyceraldehyde 3-phosphate dehydrogenase (phosphorylating): SE_0557; glyceraldehyde-3-phosphate dehydrogenase (NAD(P)+) (phosphorylating): SE_1361.
- D-Glyceraldehyde 3-phosphate <=> 3-Phospho-D-glyceroyl phosphate. D-Glyceraldehyde 3-phosphate + Orthophosphate + NADP+ <=> 3-Phospho-D-glyceroyl phosphate + NADPH + H+ (R01063, EC 1.2.1.59). Catalysed by glyceraldehyde-3-phosphate dehydrogenase (NAD(P)+) (phosphorylating): SE_1361.
- D-Glyceraldehyde 3-phosphate + D-Fructose 6-phosphate <=> D-Erythrose 4-phosphate + D-Xylulose 5-phosphate. D-Fructose 6-phosphate + D-Glyceraldehyde 3-phosphate <=> D-Erythrose 4-phosphate + D-Xylulose 5-phosphate (R01067, EC 2.2.1.1). Catalysed by transketolase: SE_1025.
- D-Glyceraldehyde 3-phosphate + Sedoheptulose 7-phosphate <=> D-Xylulose 5-phosphate + D-Ribose 5-phosphate. Sedoheptulose 7-phosphate + D-Glyceraldehyde 3-phosphate <=> D-Ribose 5-phosphate + D-Xylulose 5-phosphate (R01641, EC 2.2.1.1). Catalysed by transketolase: SE_1025.
- D-Ribose 5-phosphate <=> 5-Phospho-alpha-D-ribose 1-diphosphate. ATP + D-Ribose 5-phosphate <=> AMP + 5-Phospho-alpha-D-ribose 1-diphosphate (R01049, EC 2.7.6.1). Catalysed by ribose-phosphate pyrophosphokinase: SE_2283.
- D-Ribose 5-phosphate <=> D-Ribulose 5-phosphate (R01056, EC 5.3.1.6). Catalysed by ribose 5-phosphate isomerase A: SE_1911.
- D-Glyceraldehyde 3-phosphate + Sedoheptulose 7-phosphate <=> D-Erythrose 4-phosphate + D-Fructose 6-phosphate. Sedoheptulose 7-phosphate + D-Glyceraldehyde 3-phosphate <=> D-Erythrose 4-phosphate + D-Fructose 6-phosphate (R08575, EC 2.2.1.2). Catalysed by transaldolase: SE_1449.
- D-Fructose 6-phosphate <=> D-Fructose 1,6-bisphosphate. D-Fructose 1,6-bisphosphate + H2O <=> D-Fructose 6-phosphate + Orthophosphate (R00762, EC 3.1.3.11). Catalysed by fructose-1,6-bisphosphatase III: SE_2063.
- 2-Oxoadipate <=> Glutaryl-CoA. 2-Oxoadipate + CoA + NAD+ <=> Glutaryl-CoA + CO2 + NADH + H+ (R01933, EC 1.2.1.-). Catalysed by dihydrolipoyl dehydrogenase: SE_0077, SE_0253, SE_0794, SE_1199; 2-oxoglutarate dehydrogenase E2 component (dihydrolipoamide succinyltransferase): SE_1096.
- Indole <=> L-Tryptophan. L-Serine + Indole <=> L-Tryptophan + H2O (R00674, EC 4.2.1.20). Catalysed by tryptophan synthase alpha chain: SE_1054; tryptophan synthase beta chain: SE_1053.
- 2,3,4,5-Tetrahydrodipicolinate <=> N-Acetyl-L-2-amino-6-oxopimelate. 2,3,4,5-Tetrahydrodipicolinate + Acetyl-CoA + H2O <=> N-Acetyl-L-2-amino-6-oxopimelate + CoA (R04364, EC 2.3.1.89). Catalysed by tetrahydrodipicolinate N-acetyltransferase: SE_1077.
- L-Arginine <=> L-Citrulline. L-Arginine + H2O <=> L-Citrulline + Ammonia (R00552, EC 3.5.3.6). Catalysed by arginine deiminase: SE_0106, SE_2217.
- Prephenate <=> 3-(4-Hydroxyphenyl)pyruvate. Prephenate + NAD+ <=> 3-(4-Hydroxyphenyl)pyruvate + CO2 + NADH + H+ (R01728, EC 1.3.1.12). Catalysed by prephenate dehydrogenase: SE_1047.
- Isocitrate <=> Oxalosuccinate. Isocitrate + NADP+ <=> Oxalosuccinate + NADPH + H+ (R01899, EC 1.1.1.42). Catalysed by isocitrate dehydrogenase: SE_1370.
- Oxalosuccinate <=> 2-Oxoglutarate. Oxalosuccinate <=> 2-Oxoglutarate + CO2 (R00268, EC 1.1.1.42). Catalysed by isocitrate dehydrogenase: SE_1370.
- (S)-Malate <=> Oxaloacetate. (S)-Malate + Quinone <=> Oxaloacetate + Hydroquinone (R00361, EC 1.1.5.4). Catalysed by malate dehydrogenase (quinone): SE_0157, SE_0266, SE_1943, SE_2158.
- (S)-Malate <=> Fumarate. (S)-Malate <=> Fumarate + H2O (R01082, EC 4.2.1.2). Catalysed by fumarate hydratase, class II: SE_1532.
- D-Glucose 1-phosphate <=> alpha-D-Glucose 6-phosphate (R00959, EC 5.4.2.2). Catalysed by phosphoglucomutase: SE_2042.
- alpha-D-Glucose 6-phosphate <=> beta-D-Glucose 6-phosphate (R02739, EC 5.3.1.9). Catalysed by glucose-6-phosphate isomerase: SE_0658.
- beta-D-Glucose 6-phosphate <=> D-Glucono-1,5-lactone 6-phosphate. beta-D-Glucose 6-phosphate + NADP+ <=> D-Glucono-1,5-lactone 6-phosphate + NADPH + H+ (R02736, EC 1.1.1.363, 1.1.1.49). Catalysed by glucose-6-phosphate 1-dehydrogenase: SE_1188.
- D-Glucono-1,5-lactone 6-phosphate <=> 6-Phospho-D-gluconate. D-Glucono-1,5-lactone 6-phosphate + H2O <=> 6-Phospho-D-gluconate (R02035, EC 3.1.1.31). Catalysed by 6-phosphogluconolactonase: SE_1604.
- 6-Phospho-D-gluconate <=> D-Ribulose 5-phosphate. 6-Phospho-D-gluconate + NADP+ <=> D-Ribulose 5-phosphate + CO2 + NADPH + H+ (R01528, EC 1.1.1.44). Catalysed by 6-phosphogluconate dehydrogenase: SE_1192.
- 6-Phospho-D-gluconate <=> D-Ribulose 5-phosphate. 6-Phospho-D-gluconate + NAD+ <=> D-Ribulose 5-phosphate + CO2 + NADH + H+ (R10221, EC 1.1.1.343). Catalysed by 6-phosphogluconate dehydrogenase: SE_1192.
- beta-D-Glucose 6-phosphate <=> D-Glucono-1,5-lactone 6-phosphate. beta-D-Glucose 6-phosphate + NAD+ <=> D-Glucono-1,5-lactone 6-phosphate + NADH + H+ (R10907, EC 1.1.1.363). Catalysed by glucose-6-phosphate 1-dehydrogenase: SE_1188.
- alpha-D-Glucose 6-phosphate <=> beta-D-Fructose 6-phosphate (R02740, EC 5.3.1.9). Catalysed by glucose-6-phosphate isomerase: SE_0658.
- alpha-D-Glucose 6-phosphate <=> D-Fructose 6-phosphate (R13199, EC 5.3.1.9). Catalysed by glucose-6-phosphate isomerase: SE_0658.
- D-Glucose 1-phosphate <=> D-Glucose 6-phosphate (R08639, EC 5.4.2.2). Catalysed by phosphoglucomutase: SE_2042.
- D-Glucose 6-phosphate <=> D-Glucose. ATP + D-Glucose <=> ADP + D-Glucose 6-phosphate (R00299, EC 2.7.1.2). Catalysed by glucokinase: SE_1233.
- D-Gluconic acid <=> 6-Phospho-D-gluconate. ATP + D-Gluconic acid <=> ADP + 6-Phospho-D-gluconate (R01737, EC 2.7.1.12). Catalysed by gluconokinase: SE_2045.
- D-Glucose 6-phosphate <=> D-Fructose 6-phosphate (R00771, EC 5.3.1.9). Catalysed by glucose-6-phosphate isomerase: SE_0658.
- 1D-myo-Inositol 3-phosphate <=> myo-Inositol. 1D-myo-Inositol 3-phosphate + H2O <=> myo-Inositol + Orthophosphate (R01187, EC 3.1.3.25). Catalysed by myo-inositol-1(or 4)-monophosphatase: SE_0805.
- L-Homoserine <=> O-Succinyl-L-homoserine. Succinyl-CoA + L-Homoserine <=> CoA + O-Succinyl-L-homoserine (R01777, EC 2.3.1.46). Catalysed by homoserine O-acetyltransferase/O-succinyltransferase: SE_0011.
- O-Succinyl-L-homoserine <=> Succinate + L-Cystathionine. O-Succinyl-L-homoserine + L-Cysteine <=> L-Cystathionine + Succinate (R03260, EC 2.5.1.48). Catalysed by cystathionine gamma-synthase: SE_2379.
- Succinate <=> Succinyl-CoA. ATP + Succinate + CoA <=> ADP + Orthophosphate + Succinyl-CoA (R00405, EC 6.2.1.5). Catalysed by succinyl-CoA synthetase alpha subunit: SE_0924; succinyl-CoA synthetase beta subunit: SE_0923.
- Succinate <=> Fumarate. Quinone + Succinate <=> Hydroquinone + Fumarate (R02164, EC 1.3.5.1). Catalysed by succinate dehydrogenase flavoprotein subunit: SE_0841; succinate dehydrogenase iron-sulfur subunit: SE_0842; succinate dehydrogenase cytochrome b subunit: SE_0840.
- L-Threonine <=> Glycine. L-Threonine <=> Glycine + Acetaldehyde (R00751, EC 4.1.2.48). Catalysed by threonine aldolase: SE_0995.
- L-Threonine <=> 2-Oxobutanoate. L-Threonine <=> 2-Oxobutanoate + Ammonia (R00996, EC 4.3.1.19). Catalysed by threonine dehydratase: SE_1662.
- Penicillin <=> 6-Aminopenicillanate. Penicillin + H2O <=> Carboxylate + 6-Aminopenicillanate (R02170, EC 3.5.1.11). Catalysed by penicillin V amidase: SE_0350.
- Fe-coproporphyrin III <=> Coproporphyrin III. Fe-coproporphyrin III + 2 H+ <=> Coproporphyrin III + Fe2+ (R11329, EC 4.99.1.9). Catalysed by protoporphyrin/coproporphyrin ferrochelatase: SE_1512.
- Aminofructose 6-phosphate <=> Iminoerythrose 4-phosphate. Aminofructose 6-phosphate + D-Ribose 5-phosphate <=> Iminoerythrose 4-phosphate + Sedoheptulose 7-phosphate (R06590, EC 2.2.1.1). Catalysed by transketolase: SE_1025.
- 4,4'-Diapolycopenedial <=> 4,4'-Diapolycopene-4,4'-dioate. 4,4'-Diapolycopenedial + 2 H2O + 2 Acceptor <=> 4,4'-Diapolycopene-4,4'-dioate + 2 Reduced acceptor (R11914, EC 1.2.99.10). Catalysed by 4,4'-diapolycopenoate synthase / 4,4'-diaponeurosporenal dehydrogenase: SE_1603.
- AMP <=> ADP. ATP + AMP <=> 2 ADP (R00127, EC 2.7.4.3). Catalysed by adenylate kinase: SE_1802.
- IMP <=> 1-(5'-Phosphoribosyl)-5-formamido-4-imidazolecarboxamide. IMP + H2O <=> 1-(5'-Phosphoribosyl)-5-formamido-4-imidazolecarboxamide (R01127, EC 3.5.4.10). Catalysed by phosphoribosylaminoimidazolecarboxamide formyltransferase / IMP cyclohydrolase: SE_0771.
- IMP <=> Xanthosine 5'-phosphate. IMP + NAD+ + H2O <=> Xanthosine 5'-phosphate + NADH + H+ (R01130, EC 1.1.1.205). Catalysed by IMP dehydrogenase: SE_2348.
- Xanthosine 5'-phosphate <=> Xanthine. Xanthosine 5'-phosphate + Diphosphate <=> Xanthine + 5-Phospho-alpha-D-ribose 1-diphosphate (R02142, EC 2.4.2.22, 2.4.2.8). Catalysed by hypoxanthine phosphoribosyltransferase: SE_2273; xanthine phosphoribosyltransferase: SE_2350.
- Xanthosine <=> Xanthine. Xanthosine + Orthophosphate <=> Xanthine + alpha-D-Ribose 1-phosphate (R02297, EC 2.4.2.1). Catalysed by purine-nucleoside phosphorylase: SE_1737.
- L-Asparagine <=> L-Aspartate. L-Asparagine + H2O <=> L-Aspartate + Ammonia (R00485, EC 3.5.1.1). Catalysed by L-asparaginase: SE_1167.
- Sulfate <=> Adenylyl sulfate. ATP + Sulfate <=> Diphosphate + Adenylyl sulfate (R00529, EC 2.7.7.4). Catalysed by sulfate adenylyltransferase: SE_2175.
- (S)-Lactate <=> Pyruvate. (S)-Lactate + NAD+ <=> Pyruvate + NADH + H+ (R00703, EC 1.1.1.27). Catalysed by L-lactate dehydrogenase: SE_2145.
- Ethanol <=> Acetaldehyde. Ethanol + NAD+ <=> Acetaldehyde + NADH + H+ (R00754, EC 1.1.1.1). Catalysed by acetaldehyde dehydrogenase / alcohol dehydrogenase: SE_0506; alcohol dehydrogenase, propanol-preferring: SE_0375.
- 5-Phosphoribosylamine <=> 5-Phospho-alpha-D-ribose 1-diphosphate. 5-Phosphoribosylamine + Diphosphate + L-Glutamate <=> L-Glutamine + 5-Phospho-alpha-D-ribose 1-diphosphate + H2O (R01072, EC 2.4.2.14). Catalysed by amidophosphoribosyltransferase: SE_0768.
- L-Leucine <=> 4-Methyl-2-oxopentanoate. L-Leucine + 2-Oxoglutarate <=> 4-Methyl-2-oxopentanoate + L-Glutamate (R01090, EC 2.6.1.42). Catalysed by branched-chain amino acid aminotransferase: SE_0318.
- alpha-D-Glucose <=> beta-D-Glucose (R01602, EC 5.1.3.3). Catalysed by aldose 1-epimerase: SE_1913.
- beta-D-Glucose <=> beta-D-Glucose 6-phosphate. ATP + beta-D-Glucose <=> ADP + beta-D-Glucose 6-phosphate (R01600, EC 2.7.1.2). Catalysed by glucokinase: SE_1233.
- Apo-[acyl-carrier protein] <=> Acyl-carrier protein. CoA + Apo-[acyl-carrier protein] <=> Adenosine 3',5'-bisphosphate + Acyl-carrier protein (R01625, EC 2.7.8.7). Catalysed by holo-[acyl-carrier protein] synthase: SE_1675.
- alpha-D-Glucose <=> alpha-D-Glucose 6-phosphate. ATP + alpha-D-Glucose <=> ADP + alpha-D-Glucose 6-phosphate (R01786, EC 2.7.1.2). Catalysed by glucokinase: SE_1233.
- N-Acetylornithine <=> N-Acetyl-L-glutamate 5-semialdehyde. N-Acetylornithine + 2-Oxoglutarate <=> N-Acetyl-L-glutamate 5-semialdehyde + L-Glutamate (R02283, EC 2.6.1.11). Catalysed by acetylornithine/N-succinyldiaminopimelate aminotransferase: SE_1209.
- (R,R)-Butane-2,3-diol <=> (R)-Acetoin. (R,R)-Butane-2,3-diol + NAD+ <=> (R)-Acetoin + NADH + H+ (R02946, EC 1.1.1.4). Catalysed by (R,R)-butanediol dehydrogenase / meso-butanediol dehydrogenase / diacetyl reductase: SE_2019; meso-butanediol dehydrogenase / (S,S)-butanediol dehydrogenase / diacetyl reductase: SE_0197, SE_2225.
- Links (S)-2-Methylbutanoyl-CoA and CoA. (S)-2-Methylbutanoyl-CoA + Enzyme N6-(dihydrolipoyl)lysine <=> CoA + [Dihydrolipoyllysine-residue (2-methylpropanoyl)transferase] S-(2-methylbutanoyl)dihydrolipoyllysine (R03174, EC 2.3.1.168). Catalysed by 2-oxoisovalerate dehydrogenase E2 component (dihydrolipoyl transacylase): SE_1196.
- (S,S)-Butane-2,3-diol <=> (S)-Acetoin. (S,S)-Butane-2,3-diol + NAD+ <=> (S)-Acetoin + NADH + H+ (R03707, EC 1.1.1.76). Catalysed by meso-butanediol dehydrogenase / (S,S)-butanediol dehydrogenase / diacetyl reductase: SE_0197, SE_2225.
- 5-Phosphoribosylamine <=> 5'-Phosphoribosylglycinamide. ATP + 5-Phosphoribosylamine + Glycine <=> ADP + Orthophosphate + 5'-Phosphoribosylglycinamide (R04144, EC 6.3.4.13). Catalysed by phosphoribosylamine---glycine ligase: SE_0772.
- 5'-Phosphoribosylglycinamide <=> 5'-Phosphoribosyl-N-formylglycinamide. 10-Formyltetrahydrofolate + 5'-Phosphoribosylglycinamide <=> Tetrahydrofolate + 5'-Phosphoribosyl-N-formylglycinamide (R04325, EC 2.1.2.2). Catalysed by phosphoribosylglycinamide formyltransferase 1: SE_0770.
- 5'-Phosphoribosyl-N-formylglycinamide <=> 2-(Formamido)-N1-(5'-phosphoribosyl)acetamidine. ATP + 5'-Phosphoribosyl-N-formylglycinamide + L-Glutamine + H2O <=> ADP + Orthophosphate + 2-(Formamido)-N1-(5'-phosphoribosyl)acetamidine + L-Glutamate (R04463, EC 6.3.5.3). Catalysed by phosphoribosylformylglycinamidine synthase subunit PurS: SE_0765; phosphoribosylformylglycinamidine synthase subunit PurQ / glutaminase: SE_0766; phosphoribosylformylglycinamidine synthase subunit PurL: SE_0767.
- 2-(Formamido)-N1-(5'-phosphoribosyl)acetamidine <=> Aminoimidazole ribotide. ATP + 2-(Formamido)-N1-(5'-phosphoribosyl)acetamidine <=> ADP + Orthophosphate + Aminoimidazole ribotide (R04208, EC 6.3.3.1). Catalysed by phosphoribosylformylglycinamidine cyclo-ligase: SE_0769.
- Aminoimidazole ribotide <=> 5-Carboxyamino-1-(5-phospho-D-ribosyl)imidazole. ATP + Aminoimidazole ribotide + HCO3- <=> ADP + Orthophosphate + 5-Carboxyamino-1-(5-phospho-D-ribosyl)imidazole (R07404, EC 6.3.4.18). Catalysed by 5-(carboxyamino)imidazole ribonucleotide synthase: SE_0763.
- 5-Carboxyamino-1-(5-phospho-D-ribosyl)imidazole <=> 1-(5-Phospho-D-ribosyl)-5-amino-4-imidazolecarboxylate (R07405, EC 5.4.99.18). Catalysed by 5-(carboxyamino)imidazole ribonucleotide mutase: SE_0762.
- 1-(5-Phospho-D-ribosyl)-5-amino-4-imidazolecarboxylate <=> 1-(5'-Phosphoribosyl)-5-amino-4-(N-succinocarboxamide)-imidazole. ATP + 1-(5-Phospho-D-ribosyl)-5-amino-4-imidazolecarboxylate + L-Aspartate <=> ADP + Orthophosphate + 1-(5'-Phosphoribosyl)-5-amino-4-(N-succinocarboxamide)-imidazole (R04591, EC 6.3.2.6). Catalysed by phosphoribosylaminoimidazole-succinocarboxamide synthase: SE_0764.
- 1-(5'-Phosphoribosyl)-5-amino-4-(N-succinocarboxamide)-imidazole <=> 1-(5'-Phosphoribosyl)-5-amino-4-imidazolecarboxamide. 1-(5'-Phosphoribosyl)-5-amino-4-(N-succinocarboxamide)-imidazole <=> Fumarate + 1-(5'-Phosphoribosyl)-5-amino-4-imidazolecarboxamide (R04559, EC 4.3.2.2). Catalysed by adenylosuccinate lyase: SE_1593.
- 1-(5'-Phosphoribosyl)-5-amino-4-imidazolecarboxamide <=> 1-(5'-Phosphoribosyl)-5-formamido-4-imidazolecarboxamide. 10-Formyltetrahydrofolate + 1-(5'-Phosphoribosyl)-5-amino-4-imidazolecarboxamide <=> Tetrahydrofolate + 1-(5'-Phosphoribosyl)-5-formamido-4-imidazolecarboxamide (R04560, EC 2.1.2.3). Catalysed by phosphoribosylaminoimidazolecarboxamide formyltransferase / IMP cyclohydrolase: SE_0771.
- N6-Acetyl-LL-2,6-diaminoheptanedioate <=> N-Acetyl-L-2-amino-6-oxopimelate. N6-Acetyl-LL-2,6-diaminoheptanedioate + 2-Oxoglutarate <=> N-Acetyl-L-2-amino-6-oxopimelate + L-Glutamate (R04467, EC 2.6.1.-). Catalysed by aminotransferase: SE_0747.
- 2-Octaprenyl-6-methoxy-1,4-benzoquinone <=> 2-Octaprenyl-3-methyl-6-methoxy-1,4-benzoquinone. 2-Octaprenyl-6-methoxy-1,4-benzoquinone + S-Adenosyl-L-methionine <=> 2-Octaprenyl-3-methyl-6-methoxy-1,4-benzoquinone + S-Adenosyl-L-homocysteine (R04990). Catalysed by demethylmenaquinone methyltransferase / 2-methoxy-6-polyprenyl-1,4-benzoquinol methylase: SE_1158.
- meso-2,3-Butanediol <=> (S)-Acetoin. meso-2,3-Butanediol + NAD+ <=> (S)-Acetoin + NADH + H+ (R10504, EC 1.1.1.-). Catalysed by (R,R)-butanediol dehydrogenase / meso-butanediol dehydrogenase / diacetyl reductase: SE_2019.
- meso-2,3-Butanediol <=> (R)-Acetoin. meso-2,3-Butanediol + NAD+ <=> (R)-Acetoin + NADH + H+ (R10505, EC 1.1.1.-). Catalysed by meso-butanediol dehydrogenase / (S,S)-butanediol dehydrogenase / diacetyl reductase: SE_0197, SE_2225.
- UDP-glucose <=> D-Glucose 1-phosphate. UTP + D-Glucose 1-phosphate <=> Diphosphate + UDP-glucose (R00289, EC 2.7.7.9). Catalysed by UTP--glucose-1-phosphate uridylyltransferase: SE_2043.
- D-Fructose <=> D-Fructose 6-phosphate. ATP + D-Fructose <=> ADP + D-Fructose 6-phosphate (R00760, EC 2.7.1.4). Catalysed by fructokinase: SE_1639.
- Sucrose <=> D-Fructose. Sucrose + H2O <=> D-Fructose + D-Glucose (R00801, EC 3.2.1.20, 3.2.1.26). Catalysed by alpha-glucosidase: SE_1191; beta-fructofuranosidase: SE_1640.
- (S)-3-Methyl-2-oxopentanoic acid + Enzyme N6-(lipoyl)lysine <=> [Dihydrolipoyllysine-residue (2-methylpropanoyl)transferase] S-(2-methylbutanoyl)dihydrolipoyllysine + CO2 (R04225, EC 1.2.4.4). Catalysed by 2-oxoisovalerate dehydrogenase E1 component subunit alpha: SE_1198; 2-oxoisovalerate dehydrogenase E1 component subunit beta: SE_1197.
- Enzyme N6-(dihydrolipoyl)lysine + NAD+ <=> Enzyme N6-(lipoyl)lysine + NADH + H+ (R07618, EC 1.8.1.4). Catalysed by dihydrolipoyl dehydrogenase: SE_0077, SE_0253, SE_0794, SE_1199.

[Other genes on the map]
- SE_1598: nitric-oxide synthase-like protein [K00491; EC 1.14.14.47]
- SE_2160: phosphoenolpyruvate-protein phosphatase [K01006; EC 2.7.9.1]
- SE_0904: fatty acid/phospholipid synthesis protein [K03621; EC 2.3.1.274]

This pathway is Biosynthesis of secondary metabolites - Staphylococcus epidermidis ATCC 12228.
KEGG pathway sep01110

[Modules complete in this genome]
- Valine/isoleucine biosynthesis, pyruvate => valine / 2-oxobutanoate => isoleucine (M00019)
- Cysteine biosynthesis, serine => cysteine (M00021)
- Shikimate pathway, phosphoenolpyruvate + erythrose-4P => chorismate (M00022)
- Tryptophan biosynthesis, chorismate => tryptophan (M00023)
- Riboflavin biosynthesis, plants and bacteria, GTP => riboflavin/FMN/FAD (M00125)
- C10-C20 isoprenoid biosynthesis, bacteria (M00364)
- Menaquinone biosynthesis, chorismate (+ polyprenyl-PP) => menaquinol (M00116)
- Pantothenate biosynthesis, valine/L-aspartate => pantothenate (M00119)
- Threonine biosynthesis, aspartate => homoserine => threonine (M00018)
- Leucine biosynthesis, 2-oxoisovalerate => 2-oxoisocaproate (M00432)
- Staphyloferrin A biosynthesis, L-ornithine => staphyloferrin A (M00876)
